# Carbon fixation pathways in prokaryotes - Capnocytophaga sp. oral taxon 902
KEGG pathway capo00720
Organism: Capnocytophaga sp. oral taxon 902 (Prokaryotes > Bacteria > Bacteroidota > Capnocytophaga)
Genes are placed on KEGG's reference pathway by orthology. The organism may not use every step.
Class: Metabolism > Energy metabolism

## Phosphate acetyltransferase-acetate kinase pathway, acetyl-CoA => acetate (module M00579, complete in this genome)
(1) Acetyl-CoA <=> Acetyl phosphate. Acetyl-CoA + Orthophosphate <=> CoA + Acetyl phosphate (R00230, EC 2.3.1.8). Catalysed by phosphate acetyltransferase: pta (HW278_11880).
(2) Acetyl phosphate <=> Acetate. ATP + Acetate <=> ADP + Acetyl phosphate (R00315, EC 2.7.2.1). Catalysed by acetate kinase: HW278_11875.

## Further reactions
Acetyl-CoA => Malonyl-CoA. ATP + Acetyl-CoA + HCO3- <=> ADP + Orthophosphate + Malonyl-CoA (R00742, EC 6.4.1.2). Catalysed by acetyl-CoA carboxylase, biotin carboxylase subunit: accC (HW278_01275); acetyl-CoA carboxylase carboxyl transferase subunit alpha: HW278_02230; acetyl-CoA carboxylase carboxyl transferase subunit beta: HW278_03810; acetyl-CoA carboxylase biotin carboxyl carrier protein: accB (HW278_01280).
(R)-Methylmalonyl-CoA <=> Succinyl-CoA (R00833, EC 5.4.99.2). Catalysed by methylmalonyl-CoA mutase: HW278_00335.
Succinate <=> Fumarate. Quinone + Succinate <=> Hydroquinone + Fumarate (R02164, EC 1.3.5.1). Catalysed by succinate dehydrogenase iron-sulfur subunit: HW278_02480; succinate dehydrogenase cytochrome b subunit: HW278_02490.
Fumarate <=> (S)-Malate. (S)-Malate <=> Fumarate + H2O (R01082, EC 4.2.1.2). Catalysed by fumarate hydratase, class II: fumC (HW278_11240).
Oxaloacetate => (S)-Malate. (S)-Malate + NAD+ <=> Oxaloacetate + NADH + H+ (R00342, EC 1.1.1.37). Catalysed by malate dehydrogenase: HW278_10730.
Succinate => Succinyl-CoA. ATP + Succinate + CoA <=> ADP + Orthophosphate + Succinyl-CoA (R00405, EC 6.2.1.5). Catalysed by succinyl-CoA synthetase alpha subunit: sucD (HW278_01410); succinyl-CoA synthetase beta subunit: sucC (HW278_10920).
2-Oxoglutarate => Isocitrate. Isocitrate + NADP+ <=> 2-Oxoglutarate + CO2 + NADPH + H+ (R00267, EC 1.1.1.42). Catalysed by isocitrate dehydrogenase: HW278_06365.
Isocitrate => cis-Aconitate. Isocitrate <=> cis-Aconitate + H2O (R01900, EC 4.2.1.3). Catalysed by aconitate hydratase A / 2-methylisocitrate dehydratase: HW278_06370.
cis-Aconitate => Citrate. Citrate <=> cis-Aconitate + H2O (R01325, EC 4.2.1.3). Catalysed by aconitate hydratase A / 2-methylisocitrate dehydratase: HW278_06370.
Formate + Tetrahydrofolate => 10-Formyltetrahydrofolate. Tetrahydrofolate + Formate + ATP <=> ADP + Orthophosphate + 10-Formyltetrahydrofolate (R00943, EC 6.3.4.3). Catalysed by formate--tetrahydrofolate ligase: HW278_03545.
10-Formyltetrahydrofolate => 5,10-Methenyltetrahydrofolate. 5,10-Methenyltetrahydrofolate + H2O <=> 10-Formyltetrahydrofolate + H+ (R01655, EC 3.5.4.9). Catalysed by methylenetetrahydrofolate dehydrogenase (NADP+) / methenyltetrahydrofolate cyclohydrolase: folD (HW278_00425).
5,10-Methenyltetrahydrofolate => 5,10-Methylenetetrahydrofolate. 5,10-Methylenetetrahydrofolate + NADP+ <=> 5,10-Methenyltetrahydrofolate + NADPH (R01220, EC 1.5.1.5). Catalysed by methylenetetrahydrofolate dehydrogenase (NADP+) / methenyltetrahydrofolate cyclohydrolase: folD.
5,10-Methylenetetrahydrofolate => 5-Methyltetrahydrofolate. 5-Methyltetrahydrofolate + NAD+ <=> 5,10-Methylenetetrahydrofolate + NADH + H+ (R07168, EC 1.5.1.54). Catalysed by methylenetetrahydrofolate reductase (NADH): metF (HW278_03350).

## Modules complete in this genome
Phosphate acetyltransferase-acetate kinase pathway, acetyl-CoA => acetate (M00579)
